# Oxidative phosphorylation - Acinetobacter sp. P1332
KEGG pathway acpz00190
Organism: Acinetobacter sp. P1332 (Prokaryotes > Bacteria > other Gammaproteobacteria > Acinetobacter)
The steps and any description are KEGG's general ones. This genome's genes are matched to them by orthology.
Only part of this genome's gene assignments is listed here.
Class: Metabolism > Energy metabolism

## Reactions
  Succinate + Quinone => Fumarate + Hydroquinone. Quinone + Succinate <=> Hydroquinone + Fumarate (R02164, EC 1.3.5.1). Catalysed by succinate dehydrogenase cytochrome b subunit: sdhC (ACFN7Z_04210); succinate dehydrogenase membrane anchor subunit: sdhD (ACFN7Z_04215).
  Ubiquinone + NADH + H+ => Ubiquinol + NAD+. Ubiquinone + NADH + H+ + 4 H+ <=> Ubiquinol + NAD+ + 4 H+ (R11945, EC 7.1.1.2). Catalysed by NADH-quinone oxidoreductase subunit E: nuoE (ACFN7Z_03740); NADH-quinone oxidoreductase subunit F: nuoF (ACFN7Z_03745); NADH-quinone oxidoreductase subunit H: nuoH (ACFN7Z_03755); NADH-quinone oxidoreductase subunit I: nuoI (ACFN7Z_03760); NADH-quinone oxidoreductase subunit J: nuoJ (ACFN7Z_03765); NADH-quinone oxidoreductase subunit K: nuoK (ACFN7Z_03770); NADH-quinone oxidoreductase subunit L: nuoL (ACFN7Z_03775); NADH-quinone oxidoreductase subunit M: nuoM (ACFN7Z_03780); NADH-quinone oxidoreductase subunit N: nuoN (ACFN7Z_03785).

## Other genes on the map
  cydX (ACFN7Z_06915): cytochrome bd-I ubiquinol oxidase subunit X [K00424; EC 7.1.1.7]
  cydB (ACFN7Z_06920): cytochrome bd ubiquinol oxidase subunit II [K00426; EC 7.1.1.7]
  cydB (ACFN7Z_12880): cytochrome bd ubiquinol oxidase subunit II [K00426; EC 7.1.1.7]
  cydB (ACFN7Z_14725): cytochrome bd ubiquinol oxidase subunit II [K00426; EC 7.1.1.7]
  ppk1 (ACFN7Z_00385): polyphosphate kinase [K00937; EC 2.7.4.1]
  ppk1 (ACFN7Z_11755): polyphosphate kinase [K00937; EC 2.7.4.1]
  ppa (ACFN7Z_16575): inorganic pyrophosphatase [K01507; EC 3.6.1.1]
  atpB (ACFN7Z_16805): F-type H+-transporting ATPase subunit a [K02108]
  atpE (ACFN7Z_16800): F-type H+-transporting ATPase subunit c [K02110]
  atpA (ACFN7Z_16785): F-type H+/Na+-transporting ATPase subunit alpha [K02111; EC 7.1.2.2, 7.2.2.1]
  atpD (ACFN7Z_16775): F-type H+/Na+-transporting ATPase subunit beta [K02112; EC 7.1.2.2, 7.2.2.1]
  atpG (ACFN7Z_16780): F-type H+-transporting ATPase subunit gamma [K02115]
  cyoE (ACFN7Z_06005): heme o synthase [K02257; EC 2.5.1.141]
  cyoB (ACFN7Z_06020): cytochrome o ubiquinol oxidase subunit I [K02298; EC 7.1.1.3]

## Modules complete in this genome
  NADH:quinone oxidoreductase, prokaryotes (M00144)
  Succinate dehydrogenase, prokaryotes (M00149)
  F-type ATPase, prokaryotes and chloroplasts (M00157)
